A KEGG organism pathway
Organism: Halobacterium litoreum (Prokaryotes > Archaea > Methanobacteriota > Halobacterium)
Genes are placed on KEGG's reference pathway by orthology. The organism may not use every step.

[Reaction sequence 1]
Step 1: D-Fructose 6-phosphate => D-Glucosamine 6-phosphate. L-Glutamine + D-Fructose 6-phosphate <=> L-Glutamate + D-Glucosamine 6-phosphate (R00768, EC 2.6.1.16). Catalysed by glutamine---fructose-6-phosphate transaminase (isomerizing): glmS (LT972_05205), glmS (LT972_06690).
Step 2: D-Glucosamine 6-phosphate => alpha-D-Glucosamine 1-phosphate. alpha-D-Glucosamine 1-phosphate <=> D-Glucosamine 6-phosphate (R02060, EC 5.4.2.10). Catalysed by phosphoglucosamine mutase: glmM (LT972_05185), glmM (LT972_06670).
Step 3: alpha-D-Glucosamine 1-phosphate => N-Acetyl-alpha-D-glucosamine 1-phosphate. Acetyl-CoA + alpha-D-Glucosamine 1-phosphate <=> CoA + N-Acetyl-alpha-D-glucosamine 1-phosphate (R05332, EC 2.3.1.157). Catalysed by UDP-N-acetylglucosamine diphosphorylase / glucose-1-phosphate thymidylyltransferase / UDP-N-acetylgalactosamine diphosphorylase / glucosamine-1-phosphate N-acetyltransferase / galactosamine-1-phosphate N-acetyltransferase: LT972_05190, LT972_06675, LT972_06685.
Step 4: N-Acetyl-alpha-D-glucosamine 1-phosphate => UDP-N-acetyl-alpha-D-glucosamine. UTP + N-Acetyl-alpha-D-glucosamine 1-phosphate <=> Diphosphate + UDP-N-acetyl-alpha-D-glucosamine (R00416, EC 2.7.7.23). Catalysed by UDP-N-acetylglucosamine diphosphorylase / glucose-1-phosphate thymidylyltransferase / UDP-N-acetylgalactosamine diphosphorylase / glucosamine-1-phosphate N-acetyltransferase / galactosamine-1-phosphate N-acetyltransferase: LT972_05190, LT972_06675, LT972_06685.

[Reaction sequence 2]
Step 1: UDP-N-acetyl-alpha-D-glucosamine <=> UDP-N-acetyl-D-mannosamine (R00420, EC 5.1.3.14). Catalysed by UDP-N-acetylglucosamine 2-epimerase (non-hydrolysing): wecB (LT972_08175).
Step 2: UDP-N-acetyl-D-mannosamine => UDP-N-acetyl-D-mannosaminouronate. UDP-N-acetyl-D-mannosamine + 2 NAD+ + H2O <=> UDP-N-acetyl-D-mannosaminouronate + 2 NADH + 2 H+ (R03317, EC 1.1.1.336). Catalysed by UDP-N-acetyl-D-mannosaminuronic acid dehydrogenase: LT972_05240, LT972_06560, LT972_06925.

[Reaction sequence 3 (genes listed for only part of it)]
Step 1: D-Fructose 6-phosphate => D-Glucosamine 6-phosphate. Reaction R00768 (glmS), as in step 1 of reaction sequence 1.
Step 2: D-Glucosamine 6-phosphate <=> D-Galactosamine 6-phosphate. Reaction R12220. No gene is listed for this step.
Step 3: D-Galactosamine 6-phosphate => alpha-D-Galactosamine 1-phosphate. Reaction R12221. No gene is listed for this step.
Step 4: alpha-D-Galactosamine 1-phosphate => N-Acetyl-alpha-D-galactosamine 1-phosphate. Acetyl-CoA + alpha-D-Galactosamine 1-phosphate <=> CoA + N-Acetyl-alpha-D-galactosamine 1-phosphate (R12242, EC 2.3.1.276). Catalysed by UDP-N-acetylglucosamine diphosphorylase / glucose-1-phosphate thymidylyltransferase / UDP-N-acetylgalactosamine diphosphorylase / glucosamine-1-phosphate N-acetyltransferase / galactosamine-1-phosphate N-acetyltransferase: LT972_05190, LT972_06675, LT972_06685.
Step 5: N-Acetyl-alpha-D-galactosamine 1-phosphate => UDP-N-acetyl-D-galactosamine. UTP + N-Acetyl-alpha-D-galactosamine 1-phosphate <=> Diphosphate + UDP-N-acetyl-D-galactosamine (R10183, EC 2.7.7.83). Catalysed by UDP-N-acetylglucosamine diphosphorylase / glucose-1-phosphate thymidylyltransferase / UDP-N-acetylgalactosamine diphosphorylase / glucosamine-1-phosphate N-acetyltransferase / galactosamine-1-phosphate N-acetyltransferase: LT972_05190, LT972_06675, LT972_06685.

[Reaction sequence 4 (genes listed for only part of it)]
Step 1: alpha-D-Glucose => alpha-D-Glucose 6-phosphate. ATP + alpha-D-Glucose <=> ADP + alpha-D-Glucose 6-phosphate (R01786, EC 2.7.1.2). Catalysed by glucokinase: LT972_12700.
Step 2: alpha-D-Glucose 6-phosphate => D-Glucose 1-phosphate. D-Glucose 1-phosphate <=> alpha-D-Glucose 6-phosphate (R00959, EC 5.4.2.2). Catalysed by phosphomannomutase / phosphoglucomutase: glmM (LT972_00335).
Step 3: D-Glucose 1-phosphate => UDP-glucose. Reaction R00289. No gene is listed for this step.

[Reaction sequence 5 (genes listed for only part of it)]
Step 1: D-Glucose 1-phosphate => dTDP-glucose. dTTP + D-Glucose 1-phosphate <=> Diphosphate + dTDP-glucose (R02328, EC 2.7.7.24). Catalysed by glucose-1-phosphate thymidylyltransferase: LT972_06900, LT972_06960, LT972_10860; UDP-N-acetylglucosamine diphosphorylase / glucose-1-phosphate thymidylyltransferase / UDP-N-acetylgalactosamine diphosphorylase / glucosamine-1-phosphate N-acetyltransferase / galactosamine-1-phosphate N-acetyltransferase: LT972_05190, LT972_06675, LT972_06685.
Step 2: dTDP-glucose => dTDP-4-oxo-6-deoxy-D-glucose. dTDP-glucose <=> dTDP-4-oxo-6-deoxy-D-glucose + H2O (R06513, EC 4.2.1.46). Catalysed by dTDP-glucose 4,6-dehydratase: rfbB (LT972_06895).
Step 3: dTDP-4-oxo-6-deoxy-D-glucose => dTDP-4-dehydro-beta-L-rhamnose. Reaction R06514. No gene is listed for this step.
Step 4: dTDP-4-dehydro-beta-L-rhamnose => dTDP-L-rhamnose. Reaction R02777. No gene is listed for this step.

[Reaction sequence 6 (genes listed for only part of it)]
Step 1: UDP-N-acetyl-alpha-D-glucosamine => UDP-N-acetyl-2-amino-2-deoxy-D-glucuronate. UDP-N-acetyl-alpha-D-glucosamine + 2 NAD+ + H2O <=> UDP-N-acetyl-2-amino-2-deoxy-D-glucuronate + 2 NADH + 2 H+ (R00421, EC 1.1.1.136). Catalysed by UDP-N-acetyl-D-glucosamine/UDP-N-acetyl-D-galactosamine dehydrogenase: LT972_05235, LT972_08190.
Step 2: UDP-N-acetyl-2-amino-2-deoxy-D-glucuronate <=> UDP-N-acetyl-D-galactosaminuronic acid. Reaction R08706. No gene is listed for this step.
Step 3: From the substrate of step 1: UDP-N-acetyl-alpha-D-glucosamine <=> UDP-N-acetyl-D-galactosamine. Reaction R00418. No gene is listed for this step.
Step 4: UDP-N-acetyl-D-galactosamine => UDP-N-acetyl-D-galactosaminuronic acid. UDP-N-acetyl-D-galactosamine + 2 NAD+ + H2O <=> UDP-N-acetyl-D-galactosaminuronic acid + 2 NADH + 2 H+ (R06894, EC 1.1.1.-). Catalysed by UDP-N-acetyl-D-glucosamine/UDP-N-acetyl-D-galactosamine dehydrogenase: LT972_05235, LT972_08190.

[Reaction sequence 7 (genes listed for only part of it)]
Step 1: D-Mannose => D-Mannose 6-phosphate. Reaction R01326. No gene is listed for this step.
Step 2: D-Mannose 6-phosphate <=> D-Mannose 1-phosphate (R01818, EC 5.4.2.8). Catalysed by phosphomannomutase / phosphoglucomutase: glmM.
Step 3: D-Mannose 1-phosphate => GDP-mannose. GTP + D-Mannose 1-phosphate <=> Diphosphate + GDP-mannose (R00885, EC 2.7.7.13). Catalysed by mannose-1-phosphate guanylyltransferase: LT972_00625.

[Further reactions]
- UDP-glucose => UDP-glucuronate. UDP-glucose + H2O + 2 NAD+ <=> UDP-glucuronate + 2 NADH + 2 H+ (R00286, EC 1.1.1.22). Catalysed by UDPglucose 6-dehydrogenase: LT972_07005.
- UDP-glucose <=> UDP-alpha-D-galactose (R00291, EC 5.1.3.2). Catalysed by UDP-glucose 4-epimerase: LT972_06615, LT972_08575.
- alpha-D-Glucose 6-phosphate <=> D-Fructose 6-phosphate (R13199, EC 5.3.1.9). Catalysed by glucose-6-phosphate isomerase: LT972_01480.
- D-Fructose => D-Fructose 6-phosphate. ATP + D-Fructose <=> ADP + D-Fructose 6-phosphate (R00760, EC 2.7.1.4). Catalysed by fructokinase: LT972_11925.

The pathway described above: Biosynthesis of nucleotide sugars - Halobacterium litoreum
KEGG pathway hlu01250
Class: Pathway map

[Modules complete in this genome]
- UDP-GlcNAc biosynthesis, prokaryotes, Fru-6P => UDP-GlcNAc (M00909)
- UDP-ManNAcA biosynthesis, UDP-GlcNAc => UDP-ManNAcA (M01014)
